One subsystem of Lactobacillus crispatus DSM 20584 = JCM 1185 (Tjmoutinho/Lactobacillus), a genome-scale metabolic model of Lactobacillus crispatus DSM 20584 = JCM 1185 = ATCC 33820: 9 reactions and 8 genes.
The model file names no subsystems; reactions are grouped by the subsystem or pathway that their identifiers have in BiGG, VMH, KEGG or MetaCyc, so a group may be only a fragment of its pathway.

- ATP + PAN <=> ADP + H+ + 4-phosphopantothenate in the cytosol. ATP:pantothenate 4'-phosphotransferase (EC 2.7.1.33), encoded by (1423736_._3_._peg_._1948 or 1423736_._3_._peg_._1949 or 1423736_._3_._peg_._1950) or (1423736_._3_._peg_._1948 or 1423736_._3_._peg_._1949 or 1423736_._3_._peg_._1950).
- CTP + L-Cysteine + 4-phosphopantothenate => PPi + CMP + 2 H+ + (R)-4'-Phosphopantothenoyl-L-cysteine in the cytosol. (R)-4'-Phosphopantothenate:L-cysteine ligase (EC 6.3.2.5), encoded by 1423736_._3_._peg_._852 or 1423736_._3_._peg_._854.
- ATP + N-Pantothenoylcysteine <=> ADP + H+ + (R)-4'-Phosphopantothenoyl-L-cysteine in the cytosol. ATP:pantothenate 4'-phosphotransferase (EC 2.7.1.33), encoded by 1423736_._3_._peg_._1948 or 1423736_._3_._peg_._1949 or 1423736_._3_._peg_._1950.
- H+ + (R)-4'-Phosphopantothenoyl-L-cysteine => CO2 + Phosphopantetheine in the cytosol. N-[(R)-4'-Phosphopantothenoyl]-L-cysteine carboxy-lyase (EC 4.1.1.36), encoded by (1423736_._3_._peg_._852 or 1423736_._3_._peg_._854) and (1423736_._3_._peg_._852 or 1423736_._3_._peg_._854).
- ATP + Phosphopantetheine <=> PPi + Dephospho-CoA in the cytosol. ATP:pantetheine-4'-phosphate adenylyltransferase (EC 2.7.7.3), encoded by 1423736_._3_._peg_._439 or 1423736_._3_._peg_._440.
- ATP + Dephospho-CoA => ADP + CoA + H+ in the cytosol. ATP:dephospho-CoA 3'-phosphotransferase (EC 2.7.1.24), encoded by 1423736_._3_._peg_._2888.
- ATP + Pantetheine <=> ADP + H+ + Phosphopantetheine in the cytosol. ATP:pantothenate 4'-phosphotransferase (EC 2.7.1.33, 2.7.1.34), encoded by 1423736_._3_._peg_._1948 or 1423736_._3_._peg_._1949 or 1423736_._3_._peg_._1950.
- ATP + L-Cysteine + 4-phosphopantothenate => PPi + AMP + 2 H+ + (R)-4'-Phosphopantothenoyl-L-cysteine in the cytosol. (R)-4'-Phosphopantothenate:L-cysteine ligase (EC 6.3.2.5, 6.3.2.51), encoded by 1423736_._3_._peg_._852 or 1423736_._3_._peg_._854.
- CoA + apo-ACP => Adenosine 3-5-bisphosphate + ACP in the cytosol. CoA:apo-[acyl-carrier-protein] pantetheinephosphotransferase (EC 2.7.8.-, 2.7.8.7), no gene assigned.

Genes: 1423736_._3_._peg_._852, 1423736_._3_._peg_._854, 1423736_._3_._peg_._2888, 1423736_._3_._peg_._439, 1423736_._3_._peg_._440, 1423736_._3_._peg_._1948, 1423736_._3_._peg_._1949, 1423736_._3_._peg_._1950

Subsystem: Pantothenate and CoA biosynthesis